# Homologous recombination - Corynebacterium diphtheriae 241
KEGG pathway cdp03440
Organism: Corynebacterium diphtheriae 241 (Prokaryotes > Bacteria > Actinomycetota > Corynebacterium)
The steps and any description are KEGG's general ones. This genome's genes are matched to them by orthology.
Class: Genetic Information Processing > Replication and repair

[Genes]
  CD241_1736: putative single-strand binding protein [K03111]
  ssb2 (CD241_2106): single-stranded DNA-binding protein [K03111]
  ssb1 (CD241_2177): single-stranded DNA-binding protein [K03111]
  recF (CD241_0003): recombination protein F [K03629]
  recO (CD241_1645): DNA repair protein [K03584]
  recR (CD241_0215): recombination protein RecR [K06187]
  recA (CD241_1396): recombinase A [K03553]
  polA (CD241_1077): DNA polymerase I [K02335; EC 2.7.7.7]
  ruvA (CD241_1302): holliday junction DNA helicase RuvA [K03550]
  ruvB (CD241_1301): holliday junction DNA helicase RuvB [K03551; EC 5.6.2.4]
  ruvC (CD241_1303): holliday junction resolvase [K01159; EC 3.1.21.10]
  recG (CD241_1047): ATP-dependent DNA helicase [K03655; EC 5.6.2.4]
  CD241_2187: putative DNA-binding protein [K03655; EC 5.6.2.4]
  CD241_2198: hypothetical protein [K03655; EC 5.6.2.4]
  dnaE (CD241_1517): DNA polymerase III subunit alpha [K02337; EC 2.7.7.7]
  dnaN (CD241_0002): DNA polymerase III subunit beta [K02338; EC 2.7.7.7]
  CD241_0213: DNA polymerase III subunits gamma and tau [K02343; EC 2.7.7.7]
  holA (CD241_1701): DNA polymerase III subunit delta [K02340; EC 2.7.7.7]
  CD241_0288: DNA polymerase III delta prime subunit [K02341; EC 2.7.7.7]
  dnaQ (CD241_0218): DNA polymerase III subunit epsilon [K02342; EC 2.7.7.7]
  CD241_0986: DNA polymerase III subunit epsilon [K02342; EC 2.7.7.7]
  CD241_1510: putative DNA polymerase III epsilon subunit [K02342; EC 2.7.7.7]
  priA (CD241_1254): primosome assembly protein [K04066; EC 5.6.2.4]
